One subsystem of AGORA2 Streptococcus gallolyticus subsp gallolyticus TX20005, a genome-scale metabolic model of Streptococcus gallolyticus subsp gallolyticus TX20005, version 2.01: 3 reactions and 6 genes.

1. biotin-carboxyl-carrier-protein:carbon-dioxide ligase (ADP-forming)
   Holocarboxylase (biotin covalent bound to Lys residue of apoC) + ATP + Bicarbonate → ADP + Carboxybiotin-carboxyl-carrier protein + H+ + phosphate  (cytosol)
   Genes: (unknown gene and HMPREF9352_RS01420 and HMPREF9352_RS01430 and HMPREF9352_RS03775) or purK

2. dethiobiotin synthase, EC 6.3.3.3
   ATP + CO2 + 7,8-Diaminononanoate → ADP + Dethiobiotin + 3 H+ + phosphate  (cytosol)
   Genes: 545774.3.1417.peg
   MetaNetX MNXR1455

3. Biotin synthase, EC 2.8.1.6
   S-Adenosyl-L-methionine + Dethiobiotin + Sulfur → Biotin + 5-Deoxyadenosine + H+ + L-methionine  (cytosol)
   Genes: 545774.3.1418.peg
   MetaNetX MNXR81823

Subsystem: Biotin metabolism